Valine, leucine and isoleucine biosynthesis in Chlamydia trachomatis serovar E (strain Sweden2)
Subsystem of Path2Models BMID000000142544, a genome-scale metabolic model of Chlamydia trachomatis serovar E (strain Sweden2). It holds 7 reactions and 2 genes.
The model assigns no subsystems; reactions are grouped by the KEGG pathway of their KEGG reaction, so a group may be only a fragment of its pathway. Arrows are two-way because the pipeline did not curate directions.

1. L-Valine:pyruvate aminotransferase (MNXR5342_i), EC 2.6.1.66
   3-methyl-2-oxobutanoate + L-alanine zwitterion ⇌ L-valine zwitterion + pyruvate  (intracellular)
   Genes: SW2_7851
   KEGG R01215

2. L-Valine:NAD+ oxidoreductase(deaminating) (MNXR14818_i), EC 1.4.1.23, 1.4.1.9
   H(+) + NADH(2-) + NH4(+) + 3-methyl-2-oxobutanoate ⇌ L-valine zwitterion + H2O + NAD(+)  (intracellular)
   Genes: SW2_7851
   KEGG R01434

3. L-leucine:NAD+ oxidoreductase (deaminating) (MNXR5732_i), EC 1.4.1.9
   H(+) + NADH(2-) + NH4(+) + 4-methyl-2-oxopentanoate ⇌ L-leucine zwitterion + H2O + NAD(+)  (intracellular)
   Genes: SW2_7851 or MetaCyc_GJU4_822_MONOMER
   KEGG R01088

4. L-Leucine:2-oxoglutarate aminotransferase (MNXR31792_i), EC 2.6.1.42, 2.6.1.6, 2.6.1.67
   4-methyl-2-oxopentanoate + L-glutamate ⇌ L-leucine zwitterion + 2-oxoglutarate  (intracellular)
   Genes: SW2_7851
   KEGG R01090

5. L-Valine:2-oxoglutarate aminotransferase (MNXR32586_i), EC 2.6.1.42, 2.6.1.6
   3-methyl-2-oxobutanoate + L-glutamate ⇌ L-valine zwitterion + 2-oxoglutarate  (intracellular)
   Genes: SW2_7851
   KEGG R01214

6. L-Isoleucine:2-oxoglutarate aminotransferase (MNXR31743_i), EC 2.6.1.42, 2.6.1.67
   2-oxoglutarate + L-isoleucine zwitterion ⇌ (S)-3-methyl-2-oxovalerate + L-glutamate  (intracellular)
   Genes: SW2_7851
   KEGG R02199

7. L-Isoleucine:NAD+ oxidoreductase(deaminating) (MNXR14982_i), EC 1.4.1.9
   H2O + L-isoleucine zwitterion + NAD(+) ⇌ H(+) + NADH(2-) + NH4(+) + (S)-3-methyl-2-oxovalerate  (intracellular)
   Genes: SW2_7851
   KEGG R02196